D-Glutamine and D-glutamate metabolism in Prochlorococcus marinus (strain MIT 9215)
Subsystem of Path2Models BMID000000141298, a genome-scale metabolic model of Prochlorococcus marinus (strain MIT 9215). It holds 6 reactions and 5 genes.
The model assigns no subsystems; reactions are grouped by the KEGG pathway of their KEGG reaction, so a group may be only a fragment of its pathway. Arrows are two-way because the pipeline did not curate directions.

reaction | equation | compartment | EC | gene rule | PMID
UDP-N-acetylmuramoyl-L-alanine:D-glutamate ligase(ADP-forming) | H(+) + ADP + phosphate + UDP-N-acetylmuramoyl-L-alanyl-D-glutamate(4-) ⇌ UDP-N-acetylmuramoyl-L-alaninate(3-) + ATP + D-glutamate | intracellular | 6.3.2.9 | P9215_15941 | -
glutamate racemase | L-glutamate ⇌ D-glutamate | intracellular | 5.1.1.3 | P9215_06991 | -
UDP-N-acetylmuramate:L-alanine ligase (ADP-forming) | H(+) + UDP-N-acetylmuramoyl-L-alaninate(3-) + ADP + phosphate ⇌ ATP + L-alanine zwitterion + UDP-N-acetyl-alpha-D-muramate | intracellular | 6.3.2.8 | P9215_00211 | -
L-Glutamine amidohydrolase | H2O + L-glutamine zwitterion ⇌ NH4(+) + L-glutamate | intracellular | 1.4.1.13, 1.4.7.1, 3.5.1.2, 3.5.1.38, 4.3.3.6, 6.3.5.4, 6.3.5.5 | P9215_09701 | -
L-glutamate:NAD+ oxidoreductase (deaminating) | H2O + NAD(+) + L-glutamate ⇌ H(+) + NADH(2-) + NH4(+) + 2-oxoglutarate | intracellular | 1.4.1.2, 1.4.1.3, 1.4.1.4 | P9215_07591 | -
L-Glutamate:NADP+ oxidoreductase (deaminating) | H2O + NADP(+) + L-glutamate ⇌ H(+) + NH4(+) + 2-oxoglutarate + NADPH | intracellular | 1.4.1.13, 1.4.1.2, 1.4.1.3, 1.4.1.4 | P9215_07591 | -

Genes: P9215_00211, P9215_15941, P9215_06991, P9215_09701, P9215_07591